Lactobacillus coryniformis subsp. coryniformis CECT 5711 (Tjmoutinho/Lactobacillus): Folate biosynthesis
Organism: Loigolactobacillus coryniformis subsp. coryniformis CECT 5711
12 reactions and 11 genes.
The model file names no subsystems; reactions are grouped by the subsystem or pathway that their identifiers have in BiGG, VMH, KEGG or MetaCyc, so a group may be only a fragment of its pathway.

- L-Glutamine + Chorismate <-> L-Glutamate + ADC in the cytosol. chorismate:L-glutamine aminotransferase (EC 2.6.1.85), encoded by 1185325_._3_._peg_._800.
- ATP + L-Glutamate + Dihydropteroate -> ADP + Phosphate + H+ + Dihydrofolate in the cytosol. 7,8-dihydropteroate:L-glutamate ligase (ADP-forming) (EC 6.3.2.12, 6.3.2.17), encoded by (1185325_._3_._peg_._1415 or 1185325_._3_._peg_._2086) and (1185325_._3_._peg_._1415 or 1185325_._3_._peg_._2086).
- ATP + L-Glutamate + Tetrahydrofolate -> ADP + Phosphate + H+ + THF-L-glutamate in the cytosol. Tetrahydrofolate:L-glutamate gamma-ligase (ADP-forming) (EC 6.3.2.17), encoded by (1185325_._3_._peg_._1415 or 1185325_._3_._peg_._2086) and (1185325_._3_._peg_._1415 or 1185325_._3_._peg_._2086).
- H2O + GTP -> Formamidopyrimidine nucleoside triphosphate in the cytosol. GTP 8,9-hydrolase (EC 3.5.4.16), encoded by 1185325_._3_._peg_._1416 or (1185325_._3_._peg_._2511 or 1185325_._3_._peg_._859).
- H2O + Formamidopyrimidine nucleoside triphosphate <-> Formate + H+ + 2,5-Diaminopyrimidine nucleoside triphosphate in the cytosol. formamidopyrimidine nucleoside triphosphate amidohydrolase (EC 3.5.4.16), encoded by 1185325_._3_._peg_._1416 or (1185325_._3_._peg_._2511 or 1185325_._3_._peg_._859).
- 2,5-Diaminopyrimidine nucleoside triphosphate <-> 2,5-Diamino-6-(5'-triphosphoryl-3',4'-trihydroxy-2'-oxopentyl)- amino-4-oxopyrimidine in the cytosol. 2,5-Diaminopyrimidine nucleoside triphosphate mutase (EC 3.5.4.16), encoded by 1185325_._3_._peg_._1416 or (1185325_._3_._peg_._2511 or 1185325_._3_._peg_._859).
- 2,5-Diamino-6-(5'-triphosphoryl-3',4'-trihydroxy-2'-oxopentyl)- amino-4-oxopyrimidine -> H2O + 7,8-Dihydroneopterin 3'-triphosphate in the cytosol. 2-Amino-4-hydroxy-6-(erythro-1,2,3-trihydroxypropyl) dihydropteridine triphosphate hydrolase (EC 3.5.4.16), encoded by 1185325_._3_._peg_._1416 or (1185325_._3_._peg_._2511 or 1185325_._3_._peg_._859).
- 3 H2O + 7,8-Dihydroneopterin 3'-triphosphate -> 3 Phosphate + 3 H+ + Dihydroneopterin in the cytosol. 2-Amino-4-hydroxy-6-(erythro-1,2,3-trihydroxypropyl) dihydropteridine triphosphate phosphohydrolase (alkaline optimum) (EC 3.1.3.1), encoded by 1185325_._3_._peg_._787.
- Dihydroneopterin <-> Glycolaldehyde + 6-hydroxymethyl dihydropterin in the cytosol. 2-amino-4-hydroxy-6-(D-erythro-1,2,3-trihydroxypropyl)-7,8-dihydropteridine glycolaldehyde-lyase (EC 4.1.2.25), encoded by 1185325_._3_._peg_._1418.
- ATP + 6-hydroxymethyl dihydropterin <-> AMP + H+ + 2-Amino-4-hydroxy-6-hydroxymethyl-7-8-dihydropteridinediphosphate in the cytosol. ATP:2-amino-4-hydroxy-6-hydroxymethyl-7,8-dihydropteridine 6'-pyrophosphotransferase (EC 2.7.6.3), encoded by 1185325_._3_._peg_._1417.
- ABEE + 2-Amino-4-hydroxy-6-hydroxymethyl-7-8-dihydropteridinediphosphate -> PPi + H+ + Dihydropteroate in the cytosol. 2-amino-4-hydroxy-6-hydroxymethyl-7,8-dihydropteridine-diphosphate:4-aminobenzoate 2-amino-4-hydroxydihydropteridine-6-methenyltransferase (EC 2.5.1.15), encoded by 1185325_._3_._peg_._1419 or 1185325_._3_._peg_._1001.
- ABEE + 6-hydroxymethyl dihydropterin <-> H2O + Dihydropteroate in the cytosol. 2-amino-4-hydroxy-6-hydroxymethyl-7,8-dihydropteridine:4-aminobenzoate 2-amino-4-hydroxydihydropteridine-6-methenyltransferase (EC 2.5.1.15), encoded by 1185325_._3_._peg_._1419 or 1185325_._3_._peg_._1001.

Genes: 1185325_._3_._peg_._1419, 1185325_._3_._peg_._1001, 1185325_._3_._peg_._1418, 1185325_._3_._peg_._1416, 1185325_._3_._peg_._2511, 1185325_._3_._peg_._859, 1185325_._3_._peg_._1417, 1185325_._3_._peg_._787, 1185325_._3_._peg_._800, 1185325_._3_._peg_._1415, 1185325_._3_._peg_._2086